Nostoc-punctiforme (paromita98/RECONSTRUCTION-OF-GENOME-SCALE-METABOLIC-MODEL): PWY-8413
Organism: Nostoc punctiforme
3 reactions and 2 genes.

1. Arachidonate:oxygen 5-oxidoreductase (rxn01166_c0), EC 1.13.11.34
   O2 + Arachidonate -> 5(S)-HPETE  (cytosol)
   Genes: NC_010628_1_664125_662707 or NC_010628_1_8104099_8105916

2. arachidonate:oxygen 5-oxidoreductase (rxn02193_c0), EC 1.13.11.34
   5(S)-HPETE -> H2O + LTA4  (cytosol)
   Genes: NC_010628_1_664125_662707 or NC_010628_1_8104099_8105916

3. Arachidonate 5-lipoxygenase (rxn12169_c0), EC 1.13.11.34
   O2 + Arachidonate -> H2O + LTA4  (cytosol)
   Genes: NC_010628_1_664125_662707 or NC_010628_1_8104099_8105916

Genes: NC_010628_1_664125_662707, NC_010628_1_8104099_8105916